One subsystem of Escherichia coli K12 SEED model (ModelSEED/ProjectNotebooks), a genome-scale metabolic model of Escherichia coli K-12: 17 reactions and 14 genes.
The model file names no subsystems; reactions are grouped by the subsystem or pathway that their identifiers have in BiGG, VMH, KEGG or MetaCyc, so a group may be only a fragment of its pathway.

reaction | equation | compartment | EC | gene rule | PMID
3-phenylpropanoate,NADH:oxygen oxidoreductase (2,3-hydroxylating) | NADH + O2 + H+ + Phenylpropanoate => NAD + cis-3-(3-carboxyethyl)-3,5-cyclohexadiene-1,2-diol | cytosol | 1.14.12.19 | (peg.2508) or (peg.2509) or (peg.2510) or (peg.2512) | -
2,3-dihydroxyphenylpropionate dehydrogenase | NAD + cis-3-(3-carboxyethyl)-3,5-cyclohexadiene-1,2-diol => NADH + H+ + 2,3-Dihydroxyphenylpropanoate | cytosol | 1.3.1.- | peg.2511 | -
2,3-dihydroxypheylpropionate 1,2-dioxygenase | O2 + 2,3-Dihydroxyphenylpropanoate => H+ + 2-Hydroxy-6-oxonona-2,4-diene-1,9-dioate | cytosol | 1.13.11.16 | unknown gene | -
2-hydroxy-6-ketonona-2,4-dienedioic acid hydrolase | H2O + 2-Hydroxy-6-oxonona-2,4-diene-1,9-dioate => Succinate + H+ + Oxopent-4-enoate | cytosol | 3.7.1.- | unknown gene | -
2-oxopent-4-enoate hydratase | H2O + Oxopent-4-enoate => 4-Hydroxy-2-oxovalerate | cytosol | 4.2.1.80 | peg.347 | -
4-hydroxy-2-oxopentanoate pyruvate-lyase | 4-Hydroxy-2-oxovalerate => Pyruvate + Acetaldehyde | cytosol | 4.1.3.39 | peg.349 | -
acetaldehyde:NAD+ oxidoreductase (CoA-acetylating) | NAD + CoA + Acetaldehyde => NADH + Acetyl-CoA + H+ | cytosol | 1.2.1.10 | peg.348 | -
trans-Cinnamate,NADH:oxygen oxidoreductase (2,3-hydroxylating) | NADH + O2 + H+ + (E)-Cinnamate => NAD + cis-3-(3-Carboxyethenyl)-3,5-cyclohexadiene-1,2-diol | cytosol | 1.14.12.19 | (peg.2508) or (peg.2509) or (peg.2510) or (peg.2512) | -
2,3-dihydroxycinnamate dehydrogenase | NAD + cis-3-(3-Carboxyethenyl)-3,5-cyclohexadiene-1,2-diol => NADH + H+ + 2,3-dihydroxicinnamic acid | cytosol | 1.3.1.- | peg.2511 | -
2,3-dihydroxycinnamate 1,2-dioxygenase | O2 + 2,3-dihydroxicinnamic acid => H+ + 2-Hydroxy-6-ketononatrienedioate | cytosol | 1.13.11.16 | unknown gene | -
2-hydroxy-6-ketononotrienedioate hydrolase | H2O + 2-Hydroxy-6-ketononatrienedioate => H+ + Fumarate + Oxopent-4-enoate | cytosol | 3.7.1.- | unknown gene | -
3-hydroxycinnamate hydroxylase | NADH + O2 + H+ + 3-Coumaric acid => H2O + NAD + 2,3-dihydroxicinnamic acid | cytosol | 1.14.13.- | unknown gene | -
3-(3-hydroxy-phenyl)propionate hydroxylase | NADH + O2 + H+ + Dihydro-3-coumaric acid => H2O + NAD + 2,3-Dihydroxyphenylpropanoate | cytosol | 1.14.13.- | unknown gene | -
Phenethylamine:oxygen oxidoreductase (deaminating) | H2O + O2 + Phenethylamine => NH3 + H2O2 + alpha-Tolualdehyde | cytosol | 1.4.3.4 | peg.1376 | -
Phenylacetaldehyde:NAD+ oxidoreductase | H2O + NAD + alpha-Tolualdehyde => NADH + H+ + PACT | cytosol | 1.2.1.5 | peg.1375 | -
Phenylacetate:CoA ligase | ATP + CoA + PACT => PPi + AMP + Phenylacetyl-CoA | cytosol | 6.2.1.30 | peg.1388 | -
L-Phenylalanine:2-oxoglutarate aminotransferase | 2-Oxoglutarate + L-Phenylalanine <=> L-Glutamate + Phenylpyruvate | cytosol | 2.6.1.1 | (peg.913) or (peg.3700) or (peg.3964) | -

Genes: peg.1375, peg.2511, peg.2508, peg.2509, peg.2510, peg.2512, peg.347, peg.349, peg.348, peg.1388, peg.1376, peg.913, peg.3700, peg.3964

Subsystem: Phenylalanine metabolism